Model Exported from COBRA Toolbox (emilpaulitz/PCM): MetaCyc:L-tryptophan biosynthesis
Organism: an organism or community that the file does not name
17 reactions and 13 genes.

1. Chorismate pyruvate-lyase (amino-accepting) (R00986_EXP_1), EC 4.1.3.27
   Glutamine + Chorismate -> Pyruvate + Glutamate + H+, proton + Anthranilate  (chloroplast)
   Genes: ATTul_0_2G28870 and At1g24807 and At3g55870 and At5g57890
   Note: GPR curated from Uniprot stating that this enzyme is aheterotetramer, and a phylogenetic tree from an MSA of allgenes from KEGG associated to this reaction to find out whichof the genes not manually curated in Uniprot is an isoform ofwhich manually curated subunit.

2. (1S,2R)-1-C-(indol-3-yl)glycerol 3-phosphate D-glyceraldehyde-3-phosphate-lyase (reversible) (R02340_REV_EXP_1), EC 4.2.1.20
   2 H+, proton + Glyceraldehyde 3-phosphate + Indole -> Indoleglycerol phosphate  (chloroplast)
   Genes: ATTul_0_3G49600 and ATTul_0_4G34570

3. (1S,2R)-1-C-(indol-3-yl)glycerol 3-phosphate D-glyceraldehyde-3-phosphate-lyase (R02340_EXP_1), EC 4.2.1.20
   Indoleglycerol phosphate -> 2 H+, proton + Glyceraldehyde 3-phosphate + Indole  (chloroplast)
   Genes: ATTul_0_3G49600 and ATTul_0_4G34570

4. (1S,2R)-1-C-(indol-3-yl)glycerol 3-phosphate D-glyceraldehyde-3-phosphate-lyase (reversible) (R02340_REV_EXP_2), EC 4.2.1.20
   2 H+, proton + Glyceraldehyde 3-phosphate + Indole -> Indoleglycerol phosphate  (chloroplast)
   Genes: ATTul_0_3G49600 and ATTul_0_5G53290

5. (1S,2R)-1-C-(indol-3-yl)glycerol 3-phosphate D-glyceraldehyde-3-phosphate-lyase (R02340_EXP_2), EC 4.2.1.20
   Indoleglycerol phosphate -> 2 H+, proton + Glyceraldehyde 3-phosphate + Indole  (chloroplast)
   Genes: ATTul_0_3G49600 and ATTul_0_5G53290

6. N-(5-Phospho-beta-D-ribosyl)anthranilate ketol-isomerase (R03509_EXP_1), EC 5.3.1.24
   3 H+, proton + N-(5-Phospho-D-ribosyl)anthranilate -> 1-(2-Carboxyphenylamino)-1-deoxy-D-ribulose 5-phosphate  (chloroplast)
   Genes: ATTul_0_1G36340

7. 1-(2-Carboxyphenylamino)-1-deoxy-D-ribulose-5-phosphate carboxy-lyase(cyclizing) (R03508), EC 4.1.1.48
   1-(2-Carboxyphenylamino)-1-deoxy-D-ribulose 5-phosphate -> H2O, water + Indoleglycerol phosphate + CO2, carbon dioxide  (chloroplast)

8. N-(5-Phospho-beta-D-ribosyl)anthranilate ketol-isomerase (R03509_EXP_2), EC 5.3.1.24
   3 H+, proton + N-(5-Phospho-D-ribosyl)anthranilate -> 1-(2-Carboxyphenylamino)-1-deoxy-D-ribulose 5-phosphate  (chloroplast)
   Genes: ATTul_0_5G14280

9. L-serine hydro-lyase (adding indole; L-tryptophan-forming) (R00674_EXP_1), EC 4.2.1.20
   Indole + Serine -> H2O, water + L-Tryptophan  (chloroplast)
   Genes: ATTul_0_3G49600 and ATTul_0_4G34570

10. L-serine hydro-lyase (adding indole; L-tryptophan-forming) (R00674_EXP_2), EC 4.2.1.20
   Indole + Serine -> H2O, water + L-Tryptophan  (chloroplast)
   Genes: ATTul_0_3G49600 and ATTul_0_5G53290

11. N-(5-Phospho-D-ribosyl)anthranilate:pyrophosphate phosphoribosyl-transferase (reversible) (R01073_REV), EC 2.4.2.18
   Anthranilate + 5-Phosphoribosyl 1-pyrophosphate -> Diphosphate, Pyrophosphate + N-(5-Phospho-D-ribosyl)anthranilate  (chloroplast)
   Genes: ATTul_0_5G25500

12. N-(5-Phospho-D-ribosyl)anthranilate:pyrophosphate phosphoribosyl-transferase (R01073), EC 2.4.2.18
   Diphosphate, Pyrophosphate + N-(5-Phospho-D-ribosyl)anthranilate -> Anthranilate + 5-Phosphoribosyl 1-pyrophosphate  (chloroplast)
   Genes: ATTul_0_5G25500

13. Chorismate pyruvate-lyase (amino-accepting) (R00986_EXP_2), EC 4.1.3.27
   Glutamine + Chorismate -> Pyruvate + Glutamate + H+, proton + Anthranilate  (chloroplast)
   Genes: ATTul_0_2G28870 and At1g24909 and At3g55870 and At5g57890
   Note: GPR curated from Uniprot stating that this enzyme is aheterotetramer, and a phylogenetic tree from an MSA of allgenes from KEGG associated to this reaction to find out whichof the genes not manually curated in Uniprot is an isoform ofwhich manually curated subunit.

14. Chorismate pyruvate-lyase (amino-accepting) (R00986_EXP_3), EC 4.1.3.27
   Glutamine + Chorismate -> Pyruvate + Glutamate + H+, proton + Anthranilate  (chloroplast)
   Genes: ATTul_0_2G28870 and At1g25220 and At3g55870 and At5g57890
   Note: GPR curated from Uniprot stating that this enzyme is aheterotetramer, and a phylogenetic tree from an MSA of allgenes from KEGG associated to this reaction to find out whichof the genes not manually curated in Uniprot is an isoform ofwhich manually curated subunit.

15. Chorismate pyruvate-lyase (amino-accepting) (R00986_EXP_4), EC 4.1.3.27
   Glutamine + Chorismate -> Pyruvate + Glutamate + H+, proton + Anthranilate  (chloroplast)
   Genes: ATTul_0_2G28870 and At1g24807 and At5g05730 and At5g57890
   Note: GPR curated from Uniprot stating that this enzyme is aheterotetramer, and a phylogenetic tree from an MSA of allgenes from KEGG associated to this reaction to find out whichof the genes not manually curated in Uniprot is an isoform ofwhich manually curated subunit.

16. Chorismate pyruvate-lyase (amino-accepting) (R00986_EXP_5), EC 4.1.3.27
   Glutamine + Chorismate -> Pyruvate + Glutamate + H+, proton + Anthranilate  (chloroplast)
   Genes: ATTul_0_2G28870 and At1g24909 and At5g05730 and At5g57890
   Note: GPR curated from Uniprot stating that this enzyme is aheterotetramer, and a phylogenetic tree from an MSA of allgenes from KEGG associated to this reaction to find out whichof the genes not manually curated in Uniprot is an isoform ofwhich manually curated subunit.

17. Chorismate pyruvate-lyase (amino-accepting) (R00986_EXP_6), EC 4.1.3.27
   Glutamine + Chorismate -> Pyruvate + Glutamate + H+, proton + Anthranilate  (chloroplast)
   Genes: ATTul_0_2G28870 and At1g25220 and At5g05730 and At5g57890
   Note: GPR curated from Uniprot stating that this enzyme is aheterotetramer, and a phylogenetic tree from an MSA of allgenes from KEGG associated to this reaction to find out whichof the genes not manually curated in Uniprot is an isoform ofwhich manually curated subunit.

Genes: ATTul_0_3G49600, ATTul_0_4G34570, ATTul_0_5G53290, ATTul_0_2G28870, At1g24807, At3g55870, At5g57890, At1g24909, At1g25220, At5g05730, ATTul_0_5G25500, ATTul_0_1G36340, ATTul_0_5G14280